One subsystem of irreversible_cochliobolus_maize_leaf_community (niazchebuet/mazie_CH), a genome-scale metabolic model of an organism or community that the file does not name: 93 reactions and 63 genes (part 1 of 3).
The model file names no subsystems; reactions are grouped by the subsystem or pathway that their identifiers have in BiGG, VMH, KEGG or MetaCyc, so a group may be only a fragment of its pathway.

reaction | equation | compartment | EC | gene rule | PMID
Geranylgeranyl-diphosphate geranylgeranyl-diphosphate geranylgeranyltransferase | 2 Geranylgeranyl Diphosphate → Prephytoene Diphosphate + Diphosphate | compartment p | - | GRMZM2G149317 | -
prephytoene diphosphate geranylgeranyl-diphosphate geranylgeranyltransferase | Prephytoene Diphosphate → Diphosphate + 15-Cis-Phytoene | compartment p | - | GRMZM2G149317 or GRMZM2G300348 | -
15-cis-phytoene plastoquinone oxidoreductase | 15-Cis-Phytoene + Acceptor → Donor-H2 + All-Trans-Phytofluene | compartment p | - | GRMZM2G410515 | -
Zeinoxanthin,hydrogen-donor oxygen oxidoreductase (3'-hydroxylating) | Oxygen + Donor-H2 + Zeinoxanthin → H2O + Acceptor + Lutein | compartment p | - | GRMZM2G143202 | -
15-cis-phytoene acceptor oxidoreductase (fwd) | Acceptor + All-Trans-Phytofluene → Donor-H2 + All-Trans-Zeta-Carotene | compartment p | - | GRMZM2G410515 | -
alpha-carotene,hydrogen-donor oxygen oxidoreductase (3'-hydroxylating) | Oxygen + Donor-H2 + Alpha-Carotene → Alpha-Cryptoxanthin + H2O + Acceptor | compartment p | - | GRMZM2G143202 | -
zeta-Carotene, hydrogen-donor oxygen oxidoreductase (rev) | 2 H2O + Acceptor + All-Trans-Neurosporene → Oxygen + Donor-H2 + All-Trans-Zeta-Carotene | compartment p | - | GRMZM2G454952 | -
15-cis-phytoene acceptor oxidoreductase (rev) | Donor-H2 + All-Trans-Zeta-Carotene → Acceptor + All-Trans-Phytofluene | compartment p | - | GRMZM2G410515 | -
Neurosporene, hydrogen-donor oxygen oxidoreductase (rev) | Lycopene + 2 H2O + Acceptor → Oxygen + Donor-H2 + All-Trans-Neurosporene | compartment p | - | GRMZM2G454952 | -
zeta-Carotene, hydrogen-donor oxygen oxidoreductase (fwd) | Oxygen + Donor-H2 + All-Trans-Zeta-Carotene → 2 H2O + Acceptor + All-Trans-Neurosporene | compartment p | - | GRMZM2G454952 | -
carotenoid beta-end group lyase (decyclizing) | All-Trans-Neurosporene → Beta-Zeacarotene | compartment p | - | GRMZM2G062151 or AC209987.4_FG002 or GRMZM2G062151 or GRMZM2G075161 or GRMZM2G062151 or GRMZM2G159353 or GRMZM2G062151 or GRMZM2G470442 or GRMZM2G062151 or GRMZM2G143235 or GRMZM2G062151 or GRMZM2G103773 or GRMZM2G062151 or GRMZM2G140915 or GRMZM2G062151 or GRMZM2G058925 or GRMZM2G062151 or GRMZM2G015542 or GRMZM2G062151 or GRMZM2G013956 or GRMZM2G062151 or GRMZM2G431288 or GRMZM2G062151 or GRMZM2G013357 or GRMZM2G062151 or GRMZM2G057086 or GRMZM2G062151 or GRMZM2G012391 or GRMZM2G062151 or GRMZM2G167986 or GRMZM2G062151 or GRMZM2G013082 or GRMZM2G062151 or GRMZM2G070109 or GRMZM2G062151 or GRMZM2G350020 or GRMZM2G062151 or AC205536.3_FG003 or GRMZM2G062151 or GRMZM2G004161 or GRMZM2G062151 or GRMZM2G078373 or GRMZM2G062151 or AC210173.4_FG005 or GRMZM2G062151 or GRMZM2G012966 or AC209987.4_FG002 or GRMZM2G075161 or AC209987.4_FG002 or GRMZM2G159353 or AC209987.4_FG002 or GRMZM2G470442 or AC209987.4_FG002 or GRMZM2G143235 or AC209987.4_FG002 or GRMZM2G103773 or AC209987.4_FG002 or GRMZM2G140915 or AC209987.4_FG002 or GRMZM2G058925 or AC209987.4_FG002 or GRMZM2G015542 or AC209987.4_FG002 or GRMZM2G013956 or AC209987.4_FG002 or GRMZM2G431288 or AC209987.4_FG002 or GRMZM2G013357 or AC209987.4_FG002 or GRMZM2G057086 or AC209987.4_FG002 or GRMZM2G012391 or AC209987.4_FG002 or GRMZM2G167986 or AC209987.4_FG002 or GRMZM2G013082 or AC209987.4_FG002 or GRMZM2G070109 or AC209987.4_FG002 or GRMZM2G350020 or AC209987.4_FG002 or AC205536.3_FG003 or AC209987.4_FG002 or GRMZM2G004161 or AC209987.4_FG002 or GRMZM2G078373 or AC209987.4_FG002 or AC210173.4_FG005 or AC209987.4_FG002 or GRMZM2G012966 or GRMZM2G075161 or GRMZM2G159353 or GRMZM2G075161 or GRMZM2G470442 or GRMZM2G075161 or GRMZM2G143235 or GRMZM2G075161 or GRMZM2G103773 or GRMZM2G075161 or GRMZM2G140915 or GRMZM2G075161 or GRMZM2G058925 or GRMZM2G075161 or GRMZM2G015542 or GRMZM2G075161 or GRMZM2G013956 or GRMZM2G075161 or GRMZM2G431288 or GRMZM2G075161 or GRMZM2G013357 or GRMZM2G075161 or GRMZM2G057086 or GRMZM2G075161 or GRMZM2G012391 or GRMZM2G075161 or GRMZM2G167986 or GRMZM2G075161 or GRMZM2G013082 or GRMZM2G075161 or GRMZM2G070109 or GRMZM2G075161 or GRMZM2G350020 or GRMZM2G075161 or AC205536.3_FG003 or GRMZM2G075161 or GRMZM2G004161 or GRMZM2G075161 or GRMZM2G078373 or GRMZM2G075161 or AC210173.4_FG005 or GRMZM2G075161 or GRMZM2G012966 or GRMZM2G159353 or GRMZM2G470442 or GRMZM2G159353 or GRMZM2G143235 or GRMZM2G159353 or GRMZM2G103773 or GRMZM2G159353 or GRMZM2G140915 or GRMZM2G159353 or GRMZM2G058925 or GRMZM2G159353 or GRMZM2G015542 or GRMZM2G159353 or GRMZM2G013956 or GRMZM2G159353 or GRMZM2G431288 or GRMZM2G159353 or GRMZM2G013357 or GRMZM2G159353 or GRMZM2G057086 or GRMZM2G159353 or GRMZM2G012391 or GRMZM2G159353 or GRMZM2G167986 or GRMZM2G159353 or GRMZM2G013082 or GRMZM2G159353 or GRMZM2G070109 or GRMZM2G159353 or GRMZM2G350020 or GRMZM2G159353 or AC205536.3_FG003 or GRMZM2G159353 or GRMZM2G004161 or GRMZM2G159353 or GRMZM2G078373 or GRMZM2G159353 or AC210173.4_FG005 or GRMZM2G159353 or GRMZM2G012966 or GRMZM2G470442 or GRMZM2G143235 or GRMZM2G470442 or GRMZM2G103773 or GRMZM2G470442 or GRMZM2G140915 or GRMZM2G470442 or GRMZM2G058925 or GRMZM2G470442 or GRMZM2G015542 or GRMZM2G470442 or GRMZM2G013956 or GRMZM2G470442 or GRMZM2G431288 or GRMZM2G470442 or GRMZM2G013357 or GRMZM2G470442 or GRMZM2G057086 or GRMZM2G470442 or GRMZM2G012391 or GRMZM2G470442 or GRMZM2G167986 or GRMZM2G470442 or GRMZM2G013082 or GRMZM2G470442 or GRMZM2G070109 or GRMZM2G470442 or GRMZM2G350020 or GRMZM2G470442 or AC205536.3_FG003 or GRMZM2G470442 or GRMZM2G004161 or GRMZM2G470442 or GRMZM2G078373 or GRMZM2G470442 or AC210173.4_FG005 or GRMZM2G470442 or GRMZM2G012966 or GRMZM2G143235 or GRMZM2G103773 or GRMZM2G143235 or GRMZM2G140915 or GRMZM2G143235 or GRMZM2G058925 or GRMZM2G143235 or GRMZM2G015542 or GRMZM2G143235 or GRMZM2G013956 or GRMZM2G143235 or GRMZM2G431288 or GRMZM2G143235 or GRMZM2G013357 or GRMZM2G143235 or GRMZM2G057086 or GRMZM2G143235 or GRMZM2G012391 or GRMZM2G143235 or GRMZM2G167986 or GRMZM2G143235 or GRMZM2G013082 or GRMZM2G143235 or GRMZM2G070109 or GRMZM2G143235 or GRMZM2G350020 or GRMZM2G143235 or AC205536.3_FG003 or GRMZM2G143235 or GRMZM2G004161 or GRMZM2G143235 or GRMZM2G078373 or GRMZM2G143235 or AC210173.4_FG005 or GRMZM2G143235 or GRMZM2G012966 or GRMZM2G103773 or GRMZM2G140915 or GRMZM2G103773 or GRMZM2G058925 or GRMZM2G103773 or GRMZM2G015542 or GRMZM2G103773 or GRMZM2G013956 or GRMZM2G103773 or GRMZM2G431288 or GRMZM2G103773 or GRMZM2G013357 or GRMZM2G103773 or GRMZM2G057086 or GRMZM2G103773 or GRMZM2G012391 or GRMZM2G103773 or GRMZM2G167986 or GRMZM2G103773 or GRMZM2G013082 or GRMZM2G103773 or GRMZM2G070109 or GRMZM2G103773 or GRMZM2G350020 or GRMZM2G103773 or AC205536.3_FG003 or GRMZM2G103773 or GRMZM2G004161 or GRMZM2G103773 or GRMZM2G078373 or GRMZM2G103773 or AC210173.4_FG005 or GRMZM2G103773 or GRMZM2G012966 or GRMZM2G140915 or GRMZM2G058925 or GRMZM2G140915 or GRMZM2G015542 or GRMZM2G140915 or GRMZM2G013956 or GRMZM2G140915 or GRMZM2G431288 or GRMZM2G140915 or GRMZM2G013357 or GRMZM2G140915 or GRMZM2G057086 or GRMZM2G140915 or GRMZM2G012391 or GRMZM2G140915 or GRMZM2G167986 or GRMZM2G140915 or GRMZM2G013082 or GRMZM2G140915 or GRMZM2G070109 or GRMZM2G140915 or GRMZM2G350020 or GRMZM2G140915 or AC205536.3_FG003 or GRMZM2G140915 or GRMZM2G004161 or GRMZM2G140915 or GRMZM2G078373 or GRMZM2G140915 or AC210173.4_FG005 or GRMZM2G140915 or GRMZM2G012966 or GRMZM2G058925 or GRMZM2G015542 or GRMZM2G058925 or GRMZM2G013956 or GRMZM2G058925 or GRMZM2G431288 or GRMZM2G058925 or GRMZM2G013357 or GRMZM2G058925 or GRMZM2G057086 or GRMZM2G058925 or GRMZM2G012391 or GRMZM2G058925 or GRMZM2G167986 or GRMZM2G058925 or GRMZM2G013082 or GRMZM2G058925 or GRMZM2G070109 or GRMZM2G058925 or GRMZM2G350020 or GRMZM2G058925 or AC205536.3_FG003 or GRMZM2G058925 or GRMZM2G004161 or GRMZM2G058925 or GRMZM2G078373 or GRMZM2G058925 or AC210173.4_FG005 or GRMZM2G058925 or GRMZM2G012966 or GRMZM2G015542 or GRMZM2G013956 or GRMZM2G015542 or GRMZM2G431288 or GRMZM2G015542 or GRMZM2G013357 or GRMZM2G015542 or GRMZM2G057086 or GRMZM2G015542 or GRMZM2G012391 or GRMZM2G015542 or GRMZM2G167986 or GRMZM2G015542 or GRMZM2G013082 or GRMZM2G015542 or GRMZM2G070109 or GRMZM2G015542 or GRMZM2G350020 or GRMZM2G015542 or AC205536.3_FG003 or GRMZM2G015542 or GRMZM2G004161 or GRMZM2G015542 or GRMZM2G078373 or GRMZM2G015542 or AC210173.4_FG005 or GRMZM2G015542 or GRMZM2G012966 or GRMZM2G013956 or GRMZM2G431288 or GRMZM2G013956 or GRMZM2G013357 or GRMZM2G013956 or GRMZM2G057086 or GRMZM2G013956 or GRMZM2G012391 or GRMZM2G013956 or GRMZM2G167986 or GRMZM2G013956 or GRMZM2G013082 or GRMZM2G013956 or GRMZM2G070109 or GRMZM2G013956 or GRMZM2G350020 or GRMZM2G013956 or AC205536.3_FG003 or GRMZM2G013956 or GRMZM2G004161 or GRMZM2G013956 or GRMZM2G078373 or GRMZM2G013956 or AC210173.4_FG005 or GRMZM2G013956 or GRMZM2G012966 or GRMZM2G431288 or GRMZM2G013357 or GRMZM2G431288 or GRMZM2G057086 or GRMZM2G431288 or GRMZM2G012391 or GRMZM2G431288 or GRMZM2G167986 or GRMZM2G431288 or GRMZM2G013082 or GRMZM2G431288 or GRMZM2G070109 or GRMZM2G431288 or GRMZM2G350020 or GRMZM2G431288 or AC205536.3_FG003 or GRMZM2G431288 or GRMZM2G004161 or GRMZM2G431288 or GRMZM2G078373 or GRMZM2G431288 or AC210173.4_FG005 or GRMZM2G431288 or GRMZM2G012966 or GRMZM2G013357 or GRMZM2G057086 or GRMZM2G013357 or GRMZM2G012391 or GRMZM2G013357 or GRMZM2G167986 or GRMZM2G013357 or GRMZM2G013082 or GRMZM2G013357 or GRMZM2G070109 or GRMZM2G013357 or GRMZM2G350020 or GRMZM2G013357 or AC205536.3_FG003 or GRMZM2G013357 or GRMZM2G004161 or GRMZM2G013357 or GRMZM2G078373 or GRMZM2G013357 or AC210173.4_FG005 or GRMZM2G013357 or GRMZM2G012966 or GRMZM2G057086 or GRMZM2G012391 or GRMZM2G057086 or GRMZM2G167986 or GRMZM2G057086 or GRMZM2G013082 or GRMZM2G057086 or GRMZM2G070109 or GRMZM2G057086 or GRMZM2G350020 or GRMZM2G057086 or AC205536.3_FG003 or GRMZM2G057086 or GRMZM2G004161 or GRMZM2G057086 or GRMZM2G078373 or GRMZM2G057086 or AC210173.4_FG005 or GRMZM2G057086 or GRMZM2G012966 or GRMZM2G012391 or GRMZM2G167986 or GRMZM2G012391 or GRMZM2G013082 or GRMZM2G012391 or GRMZM2G070109 or GRMZM2G012391 or GRMZM2G350020 or GRMZM2G012391 or AC205536.3_FG003 or GRMZM2G012391 or GRMZM2G004161 or GRMZM2G012391 or GRMZM2G078373 or GRMZM2G012391 or AC210173.4_FG005 or GRMZM2G012391 or GRMZM2G012966 or GRMZM2G167986 or GRMZM2G013082 or GRMZM2G167986 or GRMZM2G070109 or GRMZM2G167986 or GRMZM2G350020 or GRMZM2G167986 or AC205536.3_FG003 or GRMZM2G167986 or GRMZM2G004161 or GRMZM2G167986 or GRMZM2G078373 or GRMZM2G167986 or AC210173.4_FG005 or GRMZM2G167986 or GRMZM2G012966 or GRMZM2G013082 or GRMZM2G070109 or GRMZM2G013082 or GRMZM2G350020 or GRMZM2G013082 or AC205536.3_FG003 or GRMZM2G013082 or GRMZM2G004161 or GRMZM2G013082 or GRMZM2G078373 or GRMZM2G013082 or AC210173.4_FG005 or GRMZM2G013082 or GRMZM2G012966 or GRMZM2G070109 or GRMZM2G350020 or GRMZM2G070109 or AC205536.3_FG003 or GRMZM2G070109 or GRMZM2G004161 or GRMZM2G070109 or GRMZM2G078373 or GRMZM2G070109 or AC210173.4_FG005 or GRMZM2G070109 or GRMZM2G012966 or GRMZM2G350020 or AC205536.3_FG003 or GRMZM2G350020 or GRMZM2G004161 or GRMZM2G350020 or GRMZM2G078373 or GRMZM2G350020 or AC210173.4_FG005 or GRMZM2G350020 or GRMZM2G012966 or AC205536.3_FG003 or GRMZM2G004161 or AC205536.3_FG003 or GRMZM2G078373 or AC205536.3_FG003 or AC210173.4_FG005 or AC205536.3_FG003 or GRMZM2G012966 or GRMZM2G004161 or GRMZM2G078373 or GRMZM2G004161 or AC210173.4_FG005 or GRMZM2G004161 or GRMZM2G012966 or GRMZM2G078373 or AC210173.4_FG005 or GRMZM2G078373 or GRMZM2G012966 or AC210173.4_FG005 or GRMZM2G012966 | -
carotenoid beta-end group lyase (decyclizing) | Beta-Zeacarotene → 7,8-Dihydro-Beta-Carotene | compartment p | - | AC205536.3_FG003 | -
Neurosporene, hydrogen-donor oxygen oxidoreductase (fwd) | Oxygen + Donor-H2 + All-Trans-Neurosporene → Lycopene + 2 H2O + Acceptor | compartment p | - | GRMZM2G454952 | -
carotenoid beta-end group lyase (decyclizing) | Lycopene → Gamma-Carotene | compartment p | - | GRMZM2G062151 or AC209987.4_FG002 or GRMZM2G062151 or GRMZM2G075161 or GRMZM2G062151 or GRMZM2G159353 or GRMZM2G062151 or GRMZM2G470442 or GRMZM2G062151 or GRMZM2G143235 or GRMZM2G062151 or GRMZM2G103773 or GRMZM2G062151 or GRMZM2G140915 or GRMZM2G062151 or GRMZM2G058925 or GRMZM2G062151 or GRMZM2G015542 or GRMZM2G062151 or GRMZM2G013956 or GRMZM2G062151 or GRMZM2G431288 or GRMZM2G062151 or GRMZM2G013357 or GRMZM2G062151 or GRMZM2G057086 or GRMZM2G062151 or GRMZM2G012391 or GRMZM2G062151 or GRMZM2G167986 or GRMZM2G062151 or GRMZM2G013082 or GRMZM2G062151 or GRMZM2G070109 or GRMZM2G062151 or GRMZM2G350020 or GRMZM2G062151 or AC205536.3_FG003 or GRMZM2G062151 or GRMZM2G004161 or GRMZM2G062151 or GRMZM2G078373 or GRMZM2G062151 or AC210173.4_FG005 or GRMZM2G062151 or GRMZM2G012966 or AC209987.4_FG002 or GRMZM2G075161 or AC209987.4_FG002 or GRMZM2G159353 or AC209987.4_FG002 or GRMZM2G470442 or AC209987.4_FG002 or GRMZM2G143235 or AC209987.4_FG002 or GRMZM2G103773 or AC209987.4_FG002 or GRMZM2G140915 or AC209987.4_FG002 or GRMZM2G058925 or AC209987.4_FG002 or GRMZM2G015542 or AC209987.4_FG002 or GRMZM2G013956 or AC209987.4_FG002 or GRMZM2G431288 or AC209987.4_FG002 or GRMZM2G013357 or AC209987.4_FG002 or GRMZM2G057086 or AC209987.4_FG002 or GRMZM2G012391 or AC209987.4_FG002 or GRMZM2G167986 or AC209987.4_FG002 or GRMZM2G013082 or AC209987.4_FG002 or GRMZM2G070109 or AC209987.4_FG002 or GRMZM2G350020 or AC209987.4_FG002 or AC205536.3_FG003 or AC209987.4_FG002 or GRMZM2G004161 or AC209987.4_FG002 or GRMZM2G078373 or AC209987.4_FG002 or AC210173.4_FG005 or AC209987.4_FG002 or GRMZM2G012966 or GRMZM2G075161 or GRMZM2G159353 or GRMZM2G075161 or GRMZM2G470442 or GRMZM2G075161 or GRMZM2G143235 or GRMZM2G075161 or GRMZM2G103773 or GRMZM2G075161 or GRMZM2G140915 or GRMZM2G075161 or GRMZM2G058925 or GRMZM2G075161 or GRMZM2G015542 or GRMZM2G075161 or GRMZM2G013956 or GRMZM2G075161 or GRMZM2G431288 or GRMZM2G075161 or GRMZM2G013357 or GRMZM2G075161 or GRMZM2G057086 or GRMZM2G075161 or GRMZM2G012391 or GRMZM2G075161 or GRMZM2G167986 or GRMZM2G075161 or GRMZM2G013082 or GRMZM2G075161 or GRMZM2G070109 or GRMZM2G075161 or GRMZM2G350020 or GRMZM2G075161 or AC205536.3_FG003 or GRMZM2G075161 or GRMZM2G004161 or GRMZM2G075161 or GRMZM2G078373 or GRMZM2G075161 or AC210173.4_FG005 or GRMZM2G075161 or GRMZM2G012966 or GRMZM2G159353 or GRMZM2G470442 or GRMZM2G159353 or GRMZM2G143235 or GRMZM2G159353 or GRMZM2G103773 or GRMZM2G159353 or GRMZM2G140915 or GRMZM2G159353 or GRMZM2G058925 or GRMZM2G159353 or GRMZM2G015542 or GRMZM2G159353 or GRMZM2G013956 or GRMZM2G159353 or GRMZM2G431288 or GRMZM2G159353 or GRMZM2G013357 or GRMZM2G159353 or GRMZM2G057086 or GRMZM2G159353 or GRMZM2G012391 or GRMZM2G159353 or GRMZM2G167986 or GRMZM2G159353 or GRMZM2G013082 or GRMZM2G159353 or GRMZM2G070109 or GRMZM2G159353 or GRMZM2G350020 or GRMZM2G159353 or AC205536.3_FG003 or GRMZM2G159353 or GRMZM2G004161 or GRMZM2G159353 or GRMZM2G078373 or GRMZM2G159353 or AC210173.4_FG005 or GRMZM2G159353 or GRMZM2G012966 or GRMZM2G470442 or GRMZM2G143235 or GRMZM2G470442 or GRMZM2G103773 or GRMZM2G470442 or GRMZM2G140915 or GRMZM2G470442 or GRMZM2G058925 or GRMZM2G470442 or GRMZM2G015542 or GRMZM2G470442 or GRMZM2G013956 or GRMZM2G470442 or GRMZM2G431288 or GRMZM2G470442 or GRMZM2G013357 or GRMZM2G470442 or GRMZM2G057086 or GRMZM2G470442 or GRMZM2G012391 or GRMZM2G470442 or GRMZM2G167986 or GRMZM2G470442 or GRMZM2G013082 or GRMZM2G470442 or GRMZM2G070109 or GRMZM2G470442 or GRMZM2G350020 or GRMZM2G470442 or AC205536.3_FG003 or GRMZM2G470442 or GRMZM2G004161 or GRMZM2G470442 or GRMZM2G078373 or GRMZM2G470442 or AC210173.4_FG005 or GRMZM2G470442 or GRMZM2G012966 or GRMZM2G143235 or GRMZM2G103773 or GRMZM2G143235 or GRMZM2G140915 or GRMZM2G143235 or GRMZM2G058925 or GRMZM2G143235 or GRMZM2G015542 or GRMZM2G143235 or GRMZM2G013956 or GRMZM2G143235 or GRMZM2G431288 or GRMZM2G143235 or GRMZM2G013357 or GRMZM2G143235 or GRMZM2G057086 or GRMZM2G143235 or GRMZM2G012391 or GRMZM2G143235 or GRMZM2G167986 or GRMZM2G143235 or GRMZM2G013082 or GRMZM2G143235 or GRMZM2G070109 or GRMZM2G143235 or GRMZM2G350020 or GRMZM2G143235 or AC205536.3_FG003 or GRMZM2G143235 or GRMZM2G004161 or GRMZM2G143235 or GRMZM2G078373 or GRMZM2G143235 or AC210173.4_FG005 or GRMZM2G143235 or GRMZM2G012966 or GRMZM2G103773 or GRMZM2G140915 or GRMZM2G103773 or GRMZM2G058925 or GRMZM2G103773 or GRMZM2G015542 or GRMZM2G103773 or GRMZM2G013956 or GRMZM2G103773 or GRMZM2G431288 or GRMZM2G103773 or GRMZM2G013357 or GRMZM2G103773 or GRMZM2G057086 or GRMZM2G103773 or GRMZM2G012391 or GRMZM2G103773 or GRMZM2G167986 or GRMZM2G103773 or GRMZM2G013082 or GRMZM2G103773 or GRMZM2G070109 or GRMZM2G103773 or GRMZM2G350020 or GRMZM2G103773 or AC205536.3_FG003 or GRMZM2G103773 or GRMZM2G004161 or GRMZM2G103773 or GRMZM2G078373 or GRMZM2G103773 or AC210173.4_FG005 or GRMZM2G103773 or GRMZM2G012966 or GRMZM2G140915 or GRMZM2G058925 or GRMZM2G140915 or GRMZM2G015542 or GRMZM2G140915 or GRMZM2G013956 or GRMZM2G140915 or GRMZM2G431288 or GRMZM2G140915 or GRMZM2G013357 or GRMZM2G140915 or GRMZM2G057086 or GRMZM2G140915 or GRMZM2G012391 or GRMZM2G140915 or GRMZM2G167986 or GRMZM2G140915 or GRMZM2G013082 or GRMZM2G140915 or GRMZM2G070109 or GRMZM2G140915 or GRMZM2G350020 or GRMZM2G140915 or AC205536.3_FG003 or GRMZM2G140915 or GRMZM2G004161 or GRMZM2G140915 or GRMZM2G078373 or GRMZM2G140915 or AC210173.4_FG005 or GRMZM2G140915 or GRMZM2G012966 or GRMZM2G058925 or GRMZM2G015542 or GRMZM2G058925 or GRMZM2G013956 or GRMZM2G058925 or GRMZM2G431288 or GRMZM2G058925 or GRMZM2G013357 or GRMZM2G058925 or GRMZM2G057086 or GRMZM2G058925 or GRMZM2G012391 or GRMZM2G058925 or GRMZM2G167986 or GRMZM2G058925 or GRMZM2G013082 or GRMZM2G058925 or GRMZM2G070109 or GRMZM2G058925 or GRMZM2G350020 or GRMZM2G058925 or AC205536.3_FG003 or GRMZM2G058925 or GRMZM2G004161 or GRMZM2G058925 or GRMZM2G078373 or GRMZM2G058925 or AC210173.4_FG005 or GRMZM2G058925 or GRMZM2G012966 or GRMZM2G015542 or GRMZM2G013956 or GRMZM2G015542 or GRMZM2G431288 or GRMZM2G015542 or GRMZM2G013357 or GRMZM2G015542 or GRMZM2G057086 or GRMZM2G015542 or GRMZM2G012391 or GRMZM2G015542 or GRMZM2G167986 or GRMZM2G015542 or GRMZM2G013082 or GRMZM2G015542 or GRMZM2G070109 or GRMZM2G015542 or GRMZM2G350020 or GRMZM2G015542 or AC205536.3_FG003 or GRMZM2G015542 or GRMZM2G004161 or GRMZM2G015542 or GRMZM2G078373 or GRMZM2G015542 or AC210173.4_FG005 or GRMZM2G015542 or GRMZM2G012966 or GRMZM2G013956 or GRMZM2G431288 or GRMZM2G013956 or GRMZM2G013357 or GRMZM2G013956 or GRMZM2G057086 or GRMZM2G013956 or GRMZM2G012391 or GRMZM2G013956 or GRMZM2G167986 or GRMZM2G013956 or GRMZM2G013082 or GRMZM2G013956 or GRMZM2G070109 or GRMZM2G013956 or GRMZM2G350020 or GRMZM2G013956 or AC205536.3_FG003 or GRMZM2G013956 or GRMZM2G004161 or GRMZM2G013956 or GRMZM2G078373 or GRMZM2G013956 or AC210173.4_FG005 or GRMZM2G013956 or GRMZM2G012966 or GRMZM2G431288 or GRMZM2G013357 or GRMZM2G431288 or GRMZM2G057086 or GRMZM2G431288 or GRMZM2G012391 or GRMZM2G431288 or GRMZM2G167986 or GRMZM2G431288 or GRMZM2G013082 or GRMZM2G431288 or GRMZM2G070109 or GRMZM2G431288 or GRMZM2G350020 or GRMZM2G431288 or AC205536.3_FG003 or GRMZM2G431288 or GRMZM2G004161 or GRMZM2G431288 or GRMZM2G078373 or GRMZM2G431288 or AC210173.4_FG005 or GRMZM2G431288 or GRMZM2G012966 or GRMZM2G013357 or GRMZM2G057086 or GRMZM2G013357 or GRMZM2G012391 or GRMZM2G013357 or GRMZM2G167986 or GRMZM2G013357 or GRMZM2G013082 or GRMZM2G013357 or GRMZM2G070109 or GRMZM2G013357 or GRMZM2G350020 or GRMZM2G013357 or AC205536.3_FG003 or GRMZM2G013357 or GRMZM2G004161 or GRMZM2G013357 or GRMZM2G078373 or GRMZM2G013357 or AC210173.4_FG005 or GRMZM2G013357 or GRMZM2G012966 or GRMZM2G057086 or GRMZM2G012391 or GRMZM2G057086 or GRMZM2G167986 or GRMZM2G057086 or GRMZM2G013082 or GRMZM2G057086 or GRMZM2G070109 or GRMZM2G057086 or GRMZM2G350020 or GRMZM2G057086 or AC205536.3_FG003 or GRMZM2G057086 or GRMZM2G004161 or GRMZM2G057086 or GRMZM2G078373 or GRMZM2G057086 or AC210173.4_FG005 or GRMZM2G057086 or GRMZM2G012966 or GRMZM2G012391 or GRMZM2G167986 or GRMZM2G012391 or GRMZM2G013082 or GRMZM2G012391 or GRMZM2G070109 or GRMZM2G012391 or GRMZM2G350020 or GRMZM2G012391 or AC205536.3_FG003 or GRMZM2G012391 or GRMZM2G004161 or GRMZM2G012391 or GRMZM2G078373 or GRMZM2G012391 or AC210173.4_FG005 or GRMZM2G012391 or GRMZM2G012966 or GRMZM2G167986 or GRMZM2G013082 or GRMZM2G167986 or GRMZM2G070109 or GRMZM2G167986 or GRMZM2G350020 or GRMZM2G167986 or AC205536.3_FG003 or GRMZM2G167986 or GRMZM2G004161 or GRMZM2G167986 or GRMZM2G078373 or GRMZM2G167986 or AC210173.4_FG005 or GRMZM2G167986 or GRMZM2G012966 or GRMZM2G013082 or GRMZM2G070109 or GRMZM2G013082 or GRMZM2G350020 or GRMZM2G013082 or AC205536.3_FG003 or GRMZM2G013082 or GRMZM2G004161 or GRMZM2G013082 or GRMZM2G078373 or GRMZM2G013082 or AC210173.4_FG005 or GRMZM2G013082 or GRMZM2G012966 or GRMZM2G070109 or GRMZM2G350020 or GRMZM2G070109 or AC205536.3_FG003 or GRMZM2G070109 or GRMZM2G004161 or GRMZM2G070109 or GRMZM2G078373 or GRMZM2G070109 or AC210173.4_FG005 or GRMZM2G070109 or GRMZM2G012966 or GRMZM2G350020 or AC205536.3_FG003 or GRMZM2G350020 or GRMZM2G004161 or GRMZM2G350020 or GRMZM2G078373 or GRMZM2G350020 or AC210173.4_FG005 or GRMZM2G350020 or GRMZM2G012966 or AC205536.3_FG003 or GRMZM2G004161 or AC205536.3_FG003 or GRMZM2G078373 or AC205536.3_FG003 or AC210173.4_FG005 or AC205536.3_FG003 or GRMZM2G012966 or GRMZM2G004161 or GRMZM2G078373 or GRMZM2G004161 or AC210173.4_FG005 or GRMZM2G004161 or GRMZM2G012966 or GRMZM2G078373 or AC210173.4_FG005 or GRMZM2G078373 or GRMZM2G012966 or AC210173.4_FG005 or GRMZM2G012966 or GRMZM5G849107 | -
carotenoid beta-end group lyase (decyclizing) | Gamma-Carotene → Beta-Carotene | compartment p | - | GRMZM2G062151 or AC209987.4_FG002 or GRMZM2G062151 or GRMZM2G075161 or GRMZM2G062151 or GRMZM2G159353 or GRMZM2G062151 or GRMZM2G470442 or GRMZM2G062151 or AC205536.3_FG003 or GRMZM2G062151 or GRMZM2G143235 or GRMZM2G062151 or GRMZM2G103773 or GRMZM2G062151 or GRMZM2G004161 or GRMZM2G062151 or GRMZM2G140915 or GRMZM2G062151 or GRMZM2G058925 or GRMZM2G062151 or GRMZM2G013956 or GRMZM2G062151 or GRMZM2G431288 or GRMZM2G062151 or GRMZM2G013357 or GRMZM2G062151 or GRMZM2G078373 or GRMZM2G062151 or GRMZM2G015542 or GRMZM2G062151 or AC210173.4_FG005 or GRMZM2G062151 or GRMZM2G057086 or GRMZM2G062151 or GRMZM2G012391 or GRMZM2G062151 or GRMZM2G167986 or GRMZM2G062151 or GRMZM2G013082 or GRMZM2G062151 or GRMZM2G070109 or GRMZM2G062151 or GRMZM2G350020 or AC209987.4_FG002 or GRMZM2G075161 or AC209987.4_FG002 or GRMZM2G159353 or AC209987.4_FG002 or GRMZM2G470442 or AC209987.4_FG002 or AC205536.3_FG003 or AC209987.4_FG002 or GRMZM2G143235 or AC209987.4_FG002 or GRMZM2G103773 or AC209987.4_FG002 or GRMZM2G004161 or AC209987.4_FG002 or GRMZM2G140915 or AC209987.4_FG002 or GRMZM2G058925 or AC209987.4_FG002 or GRMZM2G013956 or AC209987.4_FG002 or GRMZM2G431288 or AC209987.4_FG002 or GRMZM2G013357 or AC209987.4_FG002 or GRMZM2G078373 or AC209987.4_FG002 or GRMZM2G015542 or AC209987.4_FG002 or AC210173.4_FG005 or AC209987.4_FG002 or GRMZM2G057086 or AC209987.4_FG002 or GRMZM2G012391 or AC209987.4_FG002 or GRMZM2G167986 or AC209987.4_FG002 or GRMZM2G013082 or AC209987.4_FG002 or GRMZM2G070109 or AC209987.4_FG002 or GRMZM2G350020 or GRMZM2G075161 or GRMZM2G159353 or GRMZM2G075161 or GRMZM2G470442 or GRMZM2G075161 or AC205536.3_FG003 or GRMZM2G075161 or GRMZM2G143235 or GRMZM2G075161 or GRMZM2G103773 or GRMZM2G075161 or GRMZM2G004161 or GRMZM2G075161 or GRMZM2G140915 or GRMZM2G075161 or GRMZM2G058925 or GRMZM2G075161 or GRMZM2G013956 or GRMZM2G075161 or GRMZM2G431288 or GRMZM2G075161 or GRMZM2G013357 or GRMZM2G075161 or GRMZM2G078373 or GRMZM2G075161 or GRMZM2G015542 or GRMZM2G075161 or AC210173.4_FG005 or GRMZM2G075161 or GRMZM2G057086 or GRMZM2G075161 or GRMZM2G012391 or GRMZM2G075161 or GRMZM2G167986 or GRMZM2G075161 or GRMZM2G013082 or GRMZM2G075161 or GRMZM2G070109 or GRMZM2G075161 or GRMZM2G350020 or GRMZM2G159353 or GRMZM2G470442 or GRMZM2G159353 or AC205536.3_FG003 or GRMZM2G159353 or GRMZM2G143235 or GRMZM2G159353 or GRMZM2G103773 or GRMZM2G159353 or GRMZM2G004161 or GRMZM2G159353 or GRMZM2G140915 or GRMZM2G159353 or GRMZM2G058925 or GRMZM2G159353 or GRMZM2G013956 or GRMZM2G159353 or GRMZM2G431288 or GRMZM2G159353 or GRMZM2G013357 or GRMZM2G159353 or GRMZM2G078373 or GRMZM2G159353 or GRMZM2G015542 or GRMZM2G159353 or AC210173.4_FG005 or GRMZM2G159353 or GRMZM2G057086 or GRMZM2G159353 or GRMZM2G012391 or GRMZM2G159353 or GRMZM2G167986 or GRMZM2G159353 or GRMZM2G013082 or GRMZM2G159353 or GRMZM2G070109 or GRMZM2G159353 or GRMZM2G350020 or GRMZM2G470442 or AC205536.3_FG003 or GRMZM2G470442 or GRMZM2G143235 or GRMZM2G470442 or GRMZM2G103773 or GRMZM2G470442 or GRMZM2G004161 or GRMZM2G470442 or GRMZM2G140915 or GRMZM2G470442 or GRMZM2G058925 or GRMZM2G470442 or GRMZM2G013956 or GRMZM2G470442 or GRMZM2G431288 or GRMZM2G470442 or GRMZM2G013357 or GRMZM2G470442 or GRMZM2G078373 or GRMZM2G470442 or GRMZM2G015542 or GRMZM2G470442 or AC210173.4_FG005 or GRMZM2G470442 or GRMZM2G057086 or GRMZM2G470442 or GRMZM2G012391 or GRMZM2G470442 or GRMZM2G167986 or GRMZM2G470442 or GRMZM2G013082 or GRMZM2G470442 or GRMZM2G070109 or GRMZM2G470442 or GRMZM2G350020 or AC205536.3_FG003 or GRMZM2G143235 or AC205536.3_FG003 or GRMZM2G103773 or AC205536.3_FG003 or GRMZM2G004161 or AC205536.3_FG003 or GRMZM2G140915 or AC205536.3_FG003 or GRMZM2G058925 or AC205536.3_FG003 or GRMZM2G013956 or AC205536.3_FG003 or GRMZM2G431288 or AC205536.3_FG003 or GRMZM2G013357 or AC205536.3_FG003 or GRMZM2G078373 or AC205536.3_FG003 or GRMZM2G015542 or AC205536.3_FG003 or AC210173.4_FG005 or AC205536.3_FG003 or GRMZM2G057086 or AC205536.3_FG003 or GRMZM2G012391 or AC205536.3_FG003 or GRMZM2G167986 or AC205536.3_FG003 or GRMZM2G013082 or AC205536.3_FG003 or GRMZM2G070109 or AC205536.3_FG003 or GRMZM2G350020 or GRMZM2G143235 or GRMZM2G103773 or GRMZM2G143235 or GRMZM2G004161 or GRMZM2G143235 or GRMZM2G140915 or GRMZM2G143235 or GRMZM2G058925 or GRMZM2G143235 or GRMZM2G013956 or GRMZM2G143235 or GRMZM2G431288 or GRMZM2G143235 or GRMZM2G013357 or GRMZM2G143235 or GRMZM2G078373 or GRMZM2G143235 or GRMZM2G015542 or GRMZM2G143235 or AC210173.4_FG005 or GRMZM2G143235 or GRMZM2G057086 or GRMZM2G143235 or GRMZM2G012391 or GRMZM2G143235 or GRMZM2G167986 or GRMZM2G143235 or GRMZM2G013082 or GRMZM2G143235 or GRMZM2G070109 or GRMZM2G143235 or GRMZM2G350020 or GRMZM2G103773 or GRMZM2G004161 or GRMZM2G103773 or GRMZM2G140915 or GRMZM2G103773 or GRMZM2G058925 or GRMZM2G103773 or GRMZM2G013956 or GRMZM2G103773 or GRMZM2G431288 or GRMZM2G103773 or GRMZM2G013357 or GRMZM2G103773 or GRMZM2G078373 or GRMZM2G103773 or GRMZM2G015542 or GRMZM2G103773 or AC210173.4_FG005 or GRMZM2G103773 or GRMZM2G057086 or GRMZM2G103773 or GRMZM2G012391 or GRMZM2G103773 or GRMZM2G167986 or GRMZM2G103773 or GRMZM2G013082 or GRMZM2G103773 or GRMZM2G070109 or GRMZM2G103773 or GRMZM2G350020 or GRMZM2G004161 or GRMZM2G140915 or GRMZM2G004161 or GRMZM2G058925 or GRMZM2G004161 or GRMZM2G013956 or GRMZM2G004161 or GRMZM2G431288 or GRMZM2G004161 or GRMZM2G013357 or GRMZM2G004161 or GRMZM2G078373 or GRMZM2G004161 or GRMZM2G015542 or GRMZM2G004161 or AC210173.4_FG005 or GRMZM2G004161 or GRMZM2G057086 or GRMZM2G004161 or GRMZM2G012391 or GRMZM2G004161 or GRMZM2G167986 or GRMZM2G004161 or GRMZM2G013082 or GRMZM2G004161 or GRMZM2G070109 or GRMZM2G004161 or GRMZM2G350020 or GRMZM2G140915 or GRMZM2G058925 or GRMZM2G140915 or GRMZM2G013956 or GRMZM2G140915 or GRMZM2G431288 or GRMZM2G140915 or GRMZM2G013357 or GRMZM2G140915 or GRMZM2G078373 or GRMZM2G140915 or GRMZM2G015542 or GRMZM2G140915 or AC210173.4_FG005 or GRMZM2G140915 or GRMZM2G057086 or GRMZM2G140915 or GRMZM2G012391 or GRMZM2G140915 or GRMZM2G167986 or GRMZM2G140915 or GRMZM2G013082 or GRMZM2G140915 or GRMZM2G070109 or GRMZM2G140915 or GRMZM2G350020 or GRMZM2G058925 or GRMZM2G013956 or GRMZM2G058925 or GRMZM2G431288 or GRMZM2G058925 or GRMZM2G013357 or GRMZM2G058925 or GRMZM2G078373 or GRMZM2G058925 or GRMZM2G015542 or GRMZM2G058925 or AC210173.4_FG005 or GRMZM2G058925 or GRMZM2G057086 or GRMZM2G058925 or GRMZM2G012391 or GRMZM2G058925 or GRMZM2G167986 or GRMZM2G058925 or GRMZM2G013082 or GRMZM2G058925 or GRMZM2G070109 or GRMZM2G058925 or GRMZM2G350020 or GRMZM2G013956 or GRMZM2G431288 or GRMZM2G013956 or GRMZM2G013357 or GRMZM2G013956 or GRMZM2G078373 or GRMZM2G013956 or GRMZM2G015542 or GRMZM2G013956 or AC210173.4_FG005 or GRMZM2G013956 or GRMZM2G057086 or GRMZM2G013956 or GRMZM2G012391 or GRMZM2G013956 or GRMZM2G167986 or GRMZM2G013956 or GRMZM2G013082 or GRMZM2G013956 or GRMZM2G070109 or GRMZM2G013956 or GRMZM2G350020 or GRMZM2G431288 or GRMZM2G013357 or GRMZM2G431288 or GRMZM2G078373 or GRMZM2G431288 or GRMZM2G015542 or GRMZM2G431288 or AC210173.4_FG005 or GRMZM2G431288 or GRMZM2G057086 or GRMZM2G431288 or GRMZM2G012391 or GRMZM2G431288 or GRMZM2G167986 or GRMZM2G431288 or GRMZM2G013082 or GRMZM2G431288 or GRMZM2G070109 or GRMZM2G431288 or GRMZM2G350020 or GRMZM2G013357 or GRMZM2G078373 or GRMZM2G013357 or GRMZM2G015542 or GRMZM2G013357 or AC210173.4_FG005 or GRMZM2G013357 or GRMZM2G057086 or GRMZM2G013357 or GRMZM2G012391 or GRMZM2G013357 or GRMZM2G167986 or GRMZM2G013357 or GRMZM2G013082 or GRMZM2G013357 or GRMZM2G070109 or GRMZM2G013357 or GRMZM2G350020 or GRMZM2G078373 or GRMZM2G015542 or GRMZM2G078373 or AC210173.4_FG005 or GRMZM2G078373 or GRMZM2G057086 or GRMZM2G078373 or GRMZM2G012391 or GRMZM2G078373 or GRMZM2G167986 or GRMZM2G078373 or GRMZM2G013082 or GRMZM2G078373 or GRMZM2G070109 or GRMZM2G078373 or GRMZM2G350020 or GRMZM2G015542 or AC210173.4_FG005 or GRMZM2G015542 or GRMZM2G057086 or GRMZM2G015542 or GRMZM2G012391 or GRMZM2G015542 or GRMZM2G167986 or GRMZM2G015542 or GRMZM2G013082 or GRMZM2G015542 or GRMZM2G070109 or GRMZM2G015542 or GRMZM2G350020 or AC210173.4_FG005 or GRMZM2G057086 or AC210173.4_FG005 or GRMZM2G012391 or AC210173.4_FG005 or GRMZM2G167986 or AC210173.4_FG005 or GRMZM2G013082 or AC210173.4_FG005 or GRMZM2G070109 or AC210173.4_FG005 or GRMZM2G350020 or GRMZM2G057086 or GRMZM2G012391 or GRMZM2G057086 or GRMZM2G167986 or GRMZM2G057086 or GRMZM2G013082 or GRMZM2G057086 or GRMZM2G070109 or GRMZM2G057086 or GRMZM2G350020 or GRMZM2G012391 or GRMZM2G167986 or GRMZM2G012391 or GRMZM2G013082 or GRMZM2G012391 or GRMZM2G070109 or GRMZM2G012391 or GRMZM2G350020 or GRMZM2G167986 or GRMZM2G013082 or GRMZM2G167986 or GRMZM2G070109 or GRMZM2G167986 or GRMZM2G350020 or GRMZM2G013082 or GRMZM2G070109 or GRMZM2G013082 or GRMZM2G350020 or GRMZM2G070109 or GRMZM2G350020 or GRMZM5G849107 | -
beta-carotene,NADH oxygen 3-oxidoreductase | H+ + NADH + Oxygen + Beta-Carotene → H2O + NAD + Beta-Cryptoxanthin | compartment p | - | GRMZM2G454425 | -
beta-cryptoxanthin,NADH oxygen 3'-oxidoreductase | H+ + NADH + Oxygen + Beta-Cryptoxanthin → H2O + NAD + Zeaxanthin | compartment p | - | GRMZM2G454425 | -
zeaxanthin,NADPH oxygen oxidoreductase | H+ + NADPH + Oxygen + Zeaxanthin → H2O + NADP + Antheraxanthin | compartment p | - | GRMZM5G848550 or GRMZM2G127139 | -
zeaxanthin,NAD(P)H:oxygen oxidoreductase | H+ + NADPH + Oxygen + Antheraxanthin → H2O + NADP + Violaxanthin | compartment p | - | GRMZM5G848550 or GRMZM2G127139 | -
violaxanthin-neoxanthin isomerase (epoxide-opening) | Violaxanthin → Neoxanthin | compartment p | - | GRMZM2G121747 | -
rxn04758 | Neoxanthin → 9'-Cis-Neoxanthin | compartment p | - | - | -
9'-cis-Neoxanthin 9-cis-epoxycarotenoid dioxygenase | Oxygen + 9'-Cis-Neoxanthin → C25-Allenic-Apo-Aldehyde + Xanthoxin | compartment p | - | GRMZM2G446858 or GRMZM2G164967 or GRMZM2G446858 or wc1 or GRMZM2G446858 or GRMZM2G417954 or GRMZM2G446858 or GRMZM2G330848 or GRMZM2G446858 or GRMZM5G838285 or GRMZM2G446858 or GRMZM5G858784 or GRMZM2G446858 or GRMZM2G158657 or GRMZM2G446858 or GRMZM2G408158 or GRMZM2G446858 or AC194863.3_FGP006 or GRMZM2G446858 or GRMZM2G407181 or GRMZM2G446858 or vp14 or GRMZM2G164967 or wc1 or GRMZM2G164967 or GRMZM2G417954 or GRMZM2G164967 or GRMZM2G330848 or GRMZM2G164967 or GRMZM5G838285 or GRMZM2G164967 or GRMZM5G858784 or GRMZM2G164967 or GRMZM2G158657 or GRMZM2G164967 or GRMZM2G408158 or GRMZM2G164967 or AC194863.3_FGP006 or GRMZM2G164967 or GRMZM2G407181 or GRMZM2G164967 or vp14 or wc1 or GRMZM2G417954 or wc1 or GRMZM2G330848 or wc1 or GRMZM5G838285 or wc1 or GRMZM5G858784 or wc1 or GRMZM2G158657 or wc1 or GRMZM2G408158 or wc1 or AC194863.3_FGP006 or wc1 or GRMZM2G407181 or wc1 or vp14 or GRMZM2G417954 or GRMZM2G330848 or GRMZM2G417954 or GRMZM5G838285 or GRMZM2G417954 or GRMZM5G858784 or GRMZM2G417954 or GRMZM2G158657 or GRMZM2G417954 or GRMZM2G408158 or GRMZM2G417954 or AC194863.3_FGP006 or GRMZM2G417954 or GRMZM2G407181 or GRMZM2G417954 or vp14 or GRMZM2G330848 or GRMZM5G838285 or GRMZM2G330848 or GRMZM5G858784 or GRMZM2G330848 or GRMZM2G158657 or GRMZM2G330848 or GRMZM2G408158 or GRMZM2G330848 or AC194863.3_FGP006 or GRMZM2G330848 or GRMZM2G407181 or GRMZM2G330848 or vp14 or GRMZM5G838285 or GRMZM5G858784 or GRMZM5G838285 or GRMZM2G158657 or GRMZM5G838285 or GRMZM2G408158 or GRMZM5G838285 or AC194863.3_FGP006 or GRMZM5G838285 or GRMZM2G407181 or GRMZM5G838285 or vp14 or GRMZM5G858784 or GRMZM2G158657 or GRMZM5G858784 or GRMZM2G408158 or GRMZM5G858784 or AC194863.3_FGP006 or GRMZM5G858784 or GRMZM2G407181 or GRMZM5G858784 or vp14 or GRMZM2G158657 or GRMZM2G408158 or GRMZM2G158657 or AC194863.3_FGP006 or GRMZM2G158657 or GRMZM2G407181 or GRMZM2G158657 or vp14 or GRMZM2G408158 or AC194863.3_FGP006 or GRMZM2G408158 or GRMZM2G407181 or GRMZM2G408158 or vp14 or AC194863.3_FGP006 or GRMZM2G407181 or AC194863.3_FGP006 or vp14 or GRMZM2G407181 or vp14 | -

Subsystem: Carotenoid biosynthesis